Oxidative Phosphorylation in an organism or community that the file does not name
Subsystem of iNbom (maureencarey/paradigm), a genome-scale metabolic model of an organism or community that the file does not name. It holds 8 reactions.
The model file names no subsystems; reactions are grouped by the subsystem or pathway that their identifiers have in BiGG, VMH, KEGG or MetaCyc, so a group may be only a fragment of its pathway.

reaction | equation | compartment | EC | gene rule | PMID
Thioredoxin reductase (NADPH) | H+ + NADPH + Oxidized thioredoxin → NADP+ + Reduced thioredoxin | cytoplasm | 1.8.1.9, 1.6.4.5 | - | -
Glycerol-3-phosphate dehydrogenase (menaquinone-8) | Glycerol 3-phosphate + Menaquinone 8 → Dihydroxyacetone phosphate + Menaquinol 8 | cytoplasm | - | - | -
Glycerol-3-phosphate dehydrogenase (ubiquinone-8) | Glycerol 3-phosphate + Ubiquinone-8 → Dihydroxyacetone phosphate + Ubiquinol-8 | cytoplasm | - | - | -
Calcium transport via ABC system | ATP [cytoplasm] + Calcium [extracellular] + H2O [cytoplasm] → ADP [cytoplasm] + Calcium [cytoplasm] + H+ [cytoplasm] + Phosphate [cytoplasm] | several | 3.6.3.8 | - | -
Glycerol-3-phosphate dehydrogenase (demethylmenaquinone-8) | 2-Demethylmenaquinone 8 + Glycerol 3-phosphate → 2-Demethylmenaquinol 8 + Dihydroxyacetone phosphate | cytoplasm | 1.1.99.5 | - | -
ATP synthase (four protons for one ATP) | ADP [cytoplasm] + 4 H+ [extracellular] + Phosphate [cytoplasm] → ATP [cytoplasm] + H2O [cytoplasm] + 3 H+ [cytoplasm] | several | 3.6.3.14 | - | -
Inorganic diphosphatase | H2O + Diphosphate → 2 Phosphate | cytoplasm | 3.6.1.1 | - | -
Inorganic pyrophosphatase | H2O + Diphosphate → 2 Phosphate | cytoplasm | 3.6.1.1 | - | -